One subsystem of fwgem Ectocarpus sp6 SP, a genome-scale metabolic model of Ectocarpus: 3 reactions and 5 genes.

- NAD+ + D-mannitol → keto-D-fructose + NADH + H+ in the cytosol. D-Mannitol:NAD+ 2-oxidoreductase, encoded by (Ecto_sp6_S_contig27_8156_1) or (Ecto_sp6_S_contig344_10265_1 and Ecto_sp6_S_contig84_17588_1).
- keto-D-fructose → β-D-fructofuranose in the cytosol. RXN-14515, no gene assigned.
- β-D-fructofuranose + ATP → H+ + β-D-fructofuranose 6-phosphate + ADP in the cytosol. ATP:D-fructose 6-phosphotransferase, encoded by (Ecto_sp6_S_contig12_1965_1) or (Ecto_sp6_S_contig24_7495_1).

Genes: Ecto_sp6_S_contig12_1965_1, Ecto_sp6_S_contig24_7495_1, Ecto_sp6_S_contig27_8156_1, Ecto_sp6_S_contig344_10265_1, Ecto_sp6_S_contig84_17588_1

Subsystem: mannitol cycle